A KEGG organism pathway
Organism: Mycobacterium stomatepiae (Prokaryotes > Bacteria > Actinomycetota > Mycobacterium) (part 3 of 3)
Derived from the reference map by orthology, which does not show that the pathway is active here.

Further reactions
- Links 3-Hydroxy-5,9,17-trioxo-4,5:9,10-disecoandrosta-1(10),2-dien-4-oate and 3-[(3aS,4S,7aS)-7a-Methyl-1,5-dioxo-octahydro-1H-inden-4-yl]propanoate. 3-Hydroxy-5,9,17-trioxo-4,5:9,10-disecoandrosta-1(10),2-dien-4-oate + H2O <=> 3-[(3aS,4S,7aS)-7a-Methyl-1,5-dioxo-octahydro-1H-inden-4-yl]propanoate + (2Z,4Z)-2-Hydroxyhexa-2,4-dienoate (R09883, EC 3.7.1.17). Catalysed by 4,5:9,10-diseco-3-hydroxy-5,9,17-trioxoandrosta-1(10),2-diene-4-oate hydrolase: hsaD (MSTO_44610), MSTO_55690.
- 3-[(3aS,4S,7aS)-7a-Methyl-1,5-dioxo-octahydro-1H-inden-4-yl]propanoate <=> 3-[(3aS,4S,7aS)-7a-Methyl-1,5-dioxo-octahydro-1H-inden-4-yl]propanoyl-CoA. ATP + 3-[(3aS,4S,7aS)-7a-Methyl-1,5-dioxo-octahydro-1H-inden-4-yl]propanoate + CoA <=> AMP + Diphosphate + 3-[(3aS,4S,7aS)-7a-Methyl-1,5-dioxo-octahydro-1H-inden-4-yl]propanoyl-CoA (R10769, EC 6.2.1.41). Catalysed by HIP---CoA ligase: fadD3 (MSTO_44750), MSTO_48100.
- 3-[(3aS,4S,7aS)-7a-Methyl-1,5-dioxo-octahydro-1H-inden-4-yl]propanoyl-CoA <=> 3-[(3aS,4S,5R,7aS)-5-Hydroxy-7a-methyl-1-oxooctahydro-1H-inden-4-yl]propanoyl-CoA (R13475, EC 1.1.-.-). Catalysed by hydroxylacyl dehydrogenase: MSTO_44770.
- (4R,7R)-4-Isopropenyl-7-methyl-2-oxo-oxepanone <=> (3R)-6-Hydroxy-3-isopropenyl-heptanoate. (4R,7R)-4-Isopropenyl-7-methyl-2-oxo-oxepanone + H2O <=> (3R)-6-Hydroxy-3-isopropenyl-heptanoate (R06390, EC 3.1.1.83). Catalysed by epsilon-lactone hydrolase: MSTO_28640.
- Cyclohexanone <=> epsilon-Caprolactone. Cyclohexanone + Oxygen + NADPH + H+ <=> epsilon-Caprolactone + NADP+ + H2O (R02231, EC 1.14.13.22). Catalysed by cyclohexanone monooxygenase: MSTO_37030.
- epsilon-Caprolactone <=> 6-Hydroxyhexanoic acid. epsilon-Caprolactone + H2O <=> 6-Hydroxyhexanoic acid (R03751, EC 3.1.1.17, 3.1.1.83). Catalysed by gluconolactonase: MSTO_21730, MSTO_22180; epsilon-lactone hydrolase: MSTO_28640.
- N-Succinyl-LL-2,6-diaminoheptanedioate <=> LL-2,6-Diaminoheptanedioate. N-Succinyl-LL-2,6-diaminoheptanedioate + H2O <=> Succinate + LL-2,6-Diaminoheptanedioate (R02734, EC 3.5.1.18). Catalysed by succinyl-diaminopimelate desuccinylase: dapE (MSTO_52610).
- LL-2,6-Diaminoheptanedioate <=> meso-2,6-Diaminoheptanedioate (R02735, EC 5.1.1.7). Catalysed by diaminopimelate epimerase: dapF (MSTO_15950).
- meso-2,6-Diaminoheptanedioate <=> L-Lysine. meso-2,6-Diaminoheptanedioate <=> L-Lysine + CO2 (R00451, EC 4.1.1.20). Catalysed by diaminopimelate decarboxylase: lysA_1 (MSTO_42240), lysA_2 (MSTO_50710), lysA_3 (MSTO_54130).
- L-Fuculose 1-phosphate <=> (S)-Lactaldehyde + Glycerone phosphate. L-Fuculose 1-phosphate <=> Glycerone phosphate + (S)-Lactaldehyde (R02262, EC 4.1.2.17). Catalysed by L-fuculose-phosphate aldolase: fucA (MSTO_28520).
- 2-Hydroxycyclohexan-1-one <=> 1-Oxa-2-oxo-3-hydroxycycloheptane. NADPH + 2-Hydroxycyclohexan-1-one + H+ + Oxygen <=> NADP+ + 1-Oxa-2-oxo-3-hydroxycycloheptane + H2O (R06622, EC 1.14.13.22). Catalysed by cyclohexanone monooxygenase: MSTO_37030.
- 2-Carboxy-2,5-dihydro-5-oxofuran-2-acetate <=> 3-Carboxy-cis,cis-muconate (R03307, EC 5.5.1.2). Catalysed by 3-carboxy-cis,cis-muconate cycloisomerase: pcaB (MSTO_14680).
- 2-Carboxy-2,5-dihydro-5-oxofuran-2-acetate <=> 2-Oxo-2,3-dihydrofuran-5-acetate. 2-Carboxy-2,5-dihydro-5-oxofuran-2-acetate <=> 2-Oxo-2,3-dihydrofuran-5-acetate + CO2 (R03470, EC 4.1.1.44). Catalysed by 4-carboxymuconolactone decarboxylase: MSTO_37470, MSTO_41990, pcaC_2 (MSTO_45890), pcaC_3 (MSTO_47720), MSTO_51590.
- D-Allose 6-phosphate <=> D-Allulose 6-phosphate (R09030, EC 5.3.1.6). Catalysed by ribose 5-phosphate isomerase B: rpiB.
- 3-Hydroxy-3-(4-methylpent-3-en-1-yl)glutaryl-CoA <=> 7-Methyl-3-oxo-6-octenoyl-CoA. 3-Hydroxy-3-(4-methylpent-3-en-1-yl)glutaryl-CoA <=> 7-Methyl-3-oxo-6-octenoyl-CoA + Acetate (R08090, EC 4.1.3.4). Catalysed by hydroxymethylglutaryl-CoA lyase: MSTO_17820, MSTO_22300.
- 7-Methyl-3-oxo-6-octenoyl-CoA <=> 5-Methylhex-4-enoyl-CoA + Acetyl-CoA. 7-Methyl-3-oxo-6-octenoyl-CoA + CoA <=> 5-Methylhex-4-enoyl-CoA + Acetyl-CoA (R08091, EC 2.3.1.16). Catalysed by acetyl-CoA acyltransferase: MSTO_00210, ltp1_1, MSTO_25320, ltp1_2, fadA6, MSTO_44880, MSTO_47510, MSTO_52010.
- (2E)-5-Methylhexa-2,4-dienoyl-CoA <=> 3-Hydroxy-5-methylhex-4-enoyl-CoA. (2E)-5-Methylhexa-2,4-dienoyl-CoA + H2O <=> 3-Hydroxy-5-methylhex-4-enoyl-CoA (R08093, EC 4.2.1.17). Catalysed by enoyl-CoA hydratase: MSTO_12360, echA17, echA8, echA14, MSTO_59290; 3-hydroxyacyl-CoA dehydrogenase / enoyl-CoA hydratase / 3-hydroxybutyryl-CoA epimerase: fadB.
- 3-Hydroxy-5-methylhex-4-enoyl-CoA <=> 5-Methyl-3-oxo-4-hexenoyl-CoA. 3-Hydroxy-5-methylhex-4-enoyl-CoA + NAD+ <=> 5-Methyl-3-oxo-4-hexenoyl-CoA + NADH + H+ (R08094, EC 1.1.1.35). Catalysed by 3-hydroxyacyl-CoA dehydrogenase / enoyl-CoA hydratase / 3-hydroxybutyryl-CoA epimerase: fadB.
- 5-Methyl-3-oxo-4-hexenoyl-CoA <=> 3-Methylcrotonyl-CoA. 5-Methyl-3-oxo-4-hexenoyl-CoA + CoA <=> 3-Methylcrotonyl-CoA + Acetyl-CoA (R08095, EC 2.3.1.16). Catalysed by acetyl-CoA acyltransferase: MSTO_00210, ltp1_1, MSTO_25320, ltp1_2, fadA6, MSTO_44880, MSTO_47510, MSTO_52010.
- 4-Hydroxyphenylglyoxylate <=> 4-Hydroxybenzaldehyde. 4-Hydroxyphenylglyoxylate <=> 4-Hydroxybenzaldehyde + CO2 (R02672, EC 4.1.1.7). Catalysed by benzoylformate decarboxylase: mdlC_1 (MSTO_08470), mdlC_2 (MSTO_46720).
- O-Phospho-L-serine <=> 3-Phosphonooxypyruvate. O-Phospho-L-serine + 2-Oxoglutarate <=> 3-Phosphonooxypyruvate + L-Glutamate (R04173, EC 2.6.1.52). Catalysed by phosphoserine aminotransferase: serC (MSTO_48690).
- 2,3,4,5-Tetrahydrodipicolinate <=> (2S,4S)-4-Hydroxy-2,3,4,5-tetrahydrodipicolinate. 2,3,4,5-Tetrahydrodipicolinate + NAD+ + H2O <=> (2S,4S)-4-Hydroxy-2,3,4,5-tetrahydrodipicolinate + NADH + H+ (R04198, EC 1.17.1.8). Catalysed by 4-hydroxy-tetrahydrodipicolinate reductase: dapB_2 (MSTO_16430), dapB_3 (MSTO_16450).
- 2,3,4,5-Tetrahydrodipicolinate <=> (2S,4S)-4-Hydroxy-2,3,4,5-tetrahydrodipicolinate. 2,3,4,5-Tetrahydrodipicolinate + NADP+ + H2O <=> (2S,4S)-4-Hydroxy-2,3,4,5-tetrahydrodipicolinate + NADPH + H+ (R04199, EC 1.17.1.8). Catalysed by 4-hydroxy-tetrahydrodipicolinate reductase: dapB_2, dapB_3.
- Protoanemonin <=> cis-Acetylacrylate. Protoanemonin + H2O <=> cis-Acetylacrylate (R05510, EC 3.1.1.45). Catalysed by carboxymethylenebutenolidase: MSTO_06940, MSTO_50940.
- 2,3,4,5-Tetrahydrodipicolinate <=> N-Succinyl-2-L-amino-6-oxoheptanedioate. Succinyl-CoA + 2,3,4,5-Tetrahydrodipicolinate + H2O <=> CoA + N-Succinyl-2-L-amino-6-oxoheptanedioate (R04365, EC 2.3.1.117). Catalysed by 2,3,4,5-tetrahydropyridine-2,6-dicarboxylate N-succinyltransferase: dapD (MSTO_52590).
- N-Succinyl-LL-2,6-diaminoheptanedioate <=> N-Succinyl-2-L-amino-6-oxoheptanedioate. N-Succinyl-LL-2,6-diaminoheptanedioate + 2-Oxoglutarate <=> N-Succinyl-2-L-amino-6-oxoheptanedioate + L-Glutamate (R04475, EC 2.6.1.17). Catalysed by acetylornithine/N-succinyldiaminopimelate aminotransferase: argD_1 (MSTO_10350); N-succinyldiaminopimelate aminotransferase: MSTO_48180.
- cis-4-Carboxymethylenebut-2-en-4-olide <=> 2-Maleylacetate. cis-4-Carboxymethylenebut-2-en-4-olide + H2O <=> 2-Maleylacetate (R03893, EC 3.1.1.45). Catalysed by carboxymethylenebutenolidase: MSTO_06940, MSTO_50940.
- 1,2-Dichloroethane <=> 2-Chloroethanol. 1,2-Dichloroethane + H2O <=> 2-Chloroethanol + Hydrochloric acid (R05284, EC 3.8.1.5). Catalysed by haloalkane dehalogenase: MSTO_53200.
- Chloroacetaldehyde <=> Chloroacetic acid. Chloroacetaldehyde + NAD+ + H2O <=> Chloroacetic acid + NADH + H+ (R05286, EC 1.2.1.3). Catalysed by aldehyde dehydrogenase (NAD+): MSTO_23690, MSTO_23700, MSTO_34860, MSTO_36180, MSTO_36990, aldA, MSTO_52000, MSTO_52540, MSTO_55610, MSTO_59730.
- Chloroacetic acid <=> Glycolate. Chloroacetic acid + H2O <=> Glycolate + Hydrochloric acid (R05287, EC 3.8.1.2). Catalysed by 2-haloacid dehalogenase: MSTO_00860, dehII (MSTO_46190).
- trans-1,3-Dichloropropene <=> trans-3-Chloro-2-propene-1-ol. trans-1,3-Dichloropropene + H2O <=> trans-3-Chloro-2-propene-1-ol + Hydrochloric acid (R05367, EC 3.8.1.5). Catalysed by haloalkane dehalogenase: MSTO_53200.
- trans-3-Chloro-2-propene-1-ol <=> trans-3-Chloroallyl aldehyde. trans-3-Chloro-2-propene-1-ol + NAD+ <=> trans-3-Chloroallyl aldehyde + NADH + H+ (R05233, EC 1.1.1.1). Catalysed by S-(hydroxymethyl)glutathione dehydrogenase / alcohol dehydrogenase: adhB; alcohol dehydrogenase, propanol-preferring: adhA, MSTO_09550, MSTO_20170, MSTO_60150.
- trans-3-Chloroallyl aldehyde <=> trans-3-Chloroacrylic acid. trans-3-Chloroallyl aldehyde + H2O <=> trans-3-Chloroacrylic acid + 2 H+ (R05237, EC 1.2.1.3). Catalysed by aldehyde dehydrogenase (NAD+): MSTO_23690, MSTO_23700, MSTO_34860, MSTO_36180, MSTO_36990, aldA, MSTO_52000, MSTO_52540, MSTO_55610, MSTO_59730.
- cis-1,3-Dichloropropene <=> cis-3-Chloro-2-propene-1-ol. cis-1,3-Dichloropropene + H2O <=> cis-3-Chloro-2-propene-1-ol + Hydrochloric acid (R05368, EC 3.8.1.5). Catalysed by haloalkane dehalogenase: MSTO_53200.
- cis-3-Chloro-2-propene-1-ol <=> cis-3-Chloroallyl aldehyde. cis-3-Chloro-2-propene-1-ol + NAD+ <=> cis-3-Chloroallyl aldehyde + NADH + H+ (R05234, EC 1.1.1.1). Catalysed by S-(hydroxymethyl)glutathione dehydrogenase / alcohol dehydrogenase: adhB; alcohol dehydrogenase, propanol-preferring: adhA, MSTO_09550, MSTO_20170, MSTO_60150.
- cis-3-Chloroallyl aldehyde <=> cis-3-Chloroacrylic acid. cis-3-Chloroallyl aldehyde + H2O <=> cis-3-Chloroacrylic acid + 2 H+ (R05238, EC 1.2.1.3). Catalysed by aldehyde dehydrogenase (NAD+): MSTO_23690, MSTO_23700, MSTO_34860, MSTO_36180, MSTO_36990, aldA, MSTO_52000, MSTO_52540, MSTO_55610, MSTO_59730.
- 1,3,4,6-Tetrachloro-1,4-cyclohexadiene <=> 2,4,5-Trichloro-2,5-cyclohexadiene-1-ol. 1,3,4,6-Tetrachloro-1,4-cyclohexadiene + H2O <=> 2,4,5-Trichloro-2,5-cyclohexadiene-1-ol + Hydrochloric acid (R05369, EC 3.8.1.5). Catalysed by haloalkane dehalogenase: MSTO_53200.
- 2,4,5-Trichloro-2,5-cyclohexadiene-1-ol <=> 2,5-Dichloro-2,5-cyclohexadiene-1,4-diol. 2,4,5-Trichloro-2,5-cyclohexadiene-1-ol + H2O <=> 2,5-Dichloro-2,5-cyclohexadiene-1,4-diol + Hydrochloric acid (R05370, EC 3.8.1.5). Catalysed by haloalkane dehalogenase: MSTO_53200.
- Hydroxylaminobenzene <=> 2-Aminophenol. 2-Aminophenol <=> Hydroxylaminobenzene (R05383, EC 5.4.4.1). Catalysed by (hydroxyamino)benzene mutase: hab (MSTO_27630).
- Benzoylacetyl-CoA <=> Benzoyl-CoA. Benzoylacetyl-CoA + CoA <=> Benzoyl-CoA + Acetyl-CoA (R05506, EC 2.3.1.16). Catalysed by acetyl-CoA acyltransferase: MSTO_00210, ltp1_1, MSTO_25320, ltp1_2, fadA6, MSTO_44880, MSTO_47510, MSTO_52010.
- 3-(2,3-Dihydroxyphenyl)propanoate <=> 2-Hydroxy-6-oxonona-2,4-diene-1,9-dioate. 3-(2,3-Dihydroxyphenyl)propanoate + Oxygen <=> 2-Hydroxy-6-oxonona-2,4-diene-1,9-dioate (R04376, EC 1.13.11.16). Catalysed by 2,3-dihydroxyphenylpropionate 1,2-dioxygenase: mhpB.
- 3-(3-Hydroxyphenyl)propanoic acid <=> 3-(2,3-Dihydroxyphenyl)propanoate. 3-(3-Hydroxyphenyl)propanoic acid + Oxygen + NADH + H+ <=> 3-(2,3-Dihydroxyphenyl)propanoate + H2O + NAD+ (R06786, EC 1.14.13.127). Catalysed by 3-(3-hydroxy-phenyl)propionate hydroxylase: mhpA_1, MSTO_47110, mhpA_2.
- Phenylpropanoate <=> cis-3-(Carboxy-ethyl)-3,5-cyclo-hexadiene-1,2-diol. Phenylpropanoate + Oxygen + NADH + H+ <=> cis-3-(Carboxy-ethyl)-3,5-cyclo-hexadiene-1,2-diol + NAD+ (R06782, EC 1.14.12.19). Catalysed by 3-phenylpropionate/trans-cinnamate dioxygenase ferredoxin reductase component: MSTO_23270; 3-phenylpropionate/trans-cinnamate dioxygenase ferredoxin component: hcaC.
- cis-2-Chloro-4-carboxymethylenebut-2-en-1,4-olide <=> 2-Chloromaleylacetate. cis-2-Chloro-4-carboxymethylenebut-2-en-1,4-olide + H2O <=> 2-Chloromaleylacetate (R05511, EC 3.1.1.45). Catalysed by carboxymethylenebutenolidase: MSTO_06940, MSTO_50940.
- trans-4-Carboxymethylenebut-2-en-4-olide <=> 2-Maleylacetate. trans-4-Carboxymethylenebut-2-en-4-olide + H2O <=> 2-Maleylacetate (R06838, EC 3.1.1.45). Catalysed by carboxymethylenebutenolidase: MSTO_06940, MSTO_50940.
- Urea-1-carboxylate <=> CO2. Urea-1-carboxylate + H2O <=> 2 CO2 + 2 Ammonia (R00005, EC 3.5.1.54). Catalysed by allophanate hydrolase: atzF (MSTO_06350).
- (4S,7R)-4-Isopropenyl-7-methyl-2-oxo-oxepanone <=> (3S)-6-Hydroxy-3-isopropenyl-heptanoate. (4S,7R)-4-Isopropenyl-7-methyl-2-oxo-oxepanone + H2O <=> (3S)-6-Hydroxy-3-isopropenyl-heptanoate (R06392, EC 3.1.1.83). Catalysed by epsilon-lactone hydrolase: MSTO_28640.
- Limonene-1,2-epoxide <=> Limonene-1,2-diol. Limonene-1,2-epoxide + H2O <=> Limonene-1,2-diol (R05784, EC 3.3.2.8). Catalysed by limonene-1,2-epoxide hydrolase: MSTO_06130, MSTO_16080, MSTO_21110.
- 2,5-Dichloro-carboxymethylenebut-2-en-4-olide <=> 2,5-Dichloro-4-oxohex-2-enedioate. 2,5-Dichloro-carboxymethylenebut-2-en-4-olide + H2O <=> 2,5-Dichloro-4-oxohex-2-enedioate (R06835, EC 3.1.1.45). Catalysed by carboxymethylenebutenolidase: MSTO_06940, MSTO_50940.
- 1-Hydroxymethylnaphthalene <=> 1-Naphthaldehyde. 1-Hydroxymethylnaphthalene + NAD+ <=> 1-Naphthaldehyde + NADH + H+ (R06917, EC 1.1.1.1). Catalysed by S-(hydroxymethyl)glutathione dehydrogenase / alcohol dehydrogenase: adhB; alcohol dehydrogenase, propanol-preferring: adhA, MSTO_09550, MSTO_20170, MSTO_60150.
- (2-Naphthyl)methanol <=> 2-Naphthaldehyde. (2-Naphthyl)methanol + NAD+ <=> 2-Naphthaldehyde + NADH + H+ (R06927, EC 1.1.1.1). Catalysed by S-(hydroxymethyl)glutathione dehydrogenase / alcohol dehydrogenase: adhB; alcohol dehydrogenase, propanol-preferring: adhA, MSTO_09550, MSTO_20170, MSTO_60150.
- 2-Phenylacetamide <=> Phenylacetic acid. 2-Phenylacetamide + H2O <=> Phenylacetic acid + Ammonia (R02540, EC 3.5.1.4). Catalysed by amidase: MSTO_13050, amiC, amiB2, amiA2.
- Phenylacetonitrile <=> Phenylacetic acid. Phenylacetonitrile + 2 H2O <=> Phenylacetic acid + Ammonia (R07855, EC 3.5.5.1). Catalysed by nitrilase: MSTO_35290.
- alpha-Oxo-benzeneacetic acid <=> Benzaldehyde. alpha-Oxo-benzeneacetic acid <=> Benzaldehyde + CO2 (R01764, EC 4.1.1.7). Catalysed by benzoylformate decarboxylase: mdlC_1, mdlC_2.
- beta-1,2,3,4,5,6-Hexachlorocyclohexane <=> beta-2,3,4,5,6-Pentachlorocyclohexanol. beta-1,2,3,4,5,6-Hexachlorocyclohexane + H2O <=> beta-2,3,4,5,6-Pentachlorocyclohexanol + Hydrochloric acid (R07669, EC 3.8.1.5). Catalysed by haloalkane dehalogenase: MSTO_53200.
- beta-2,3,4,5,6-Pentachlorocyclohexanol <=> beta-2,3,5,6-Tetrachloro-1,4-cyclohexanediol. beta-2,3,4,5,6-Pentachlorocyclohexanol + H2O <=> beta-2,3,5,6-Tetrachloro-1,4-cyclohexanediol + Hydrochloric acid (R07670, EC 3.8.1.5). Catalysed by haloalkane dehalogenase: MSTO_53200.
- Thiobenzamide <=> Thiobenzamide S-oxide. Thiobenzamide + Oxygen + NADPH + H+ <=> Thiobenzamide S-oxide + NADP+ + H2O (R07836, EC 1.14.13.-). Catalysed by monooxygenase: ethA (MSTO_40410).
- Thiobenzamide S-oxide <=> Thiobenzamide S,S-dioxide. Thiobenzamide S-oxide + NADPH + H+ + Oxygen <=> Thiobenzamide S,S-dioxide + NADP+ + H2O (R07837, EC 1.14.13.-). Catalysed by monooxygenase: ethA.
- Benzonitrile <=> Benzoate. Benzonitrile + 2 H2O <=> Benzoate + Ammonia (R05591, EC 3.5.5.1). Catalysed by nitrilase: MSTO_35290.
- Benzamide <=> Benzoate. Benzamide + H2O <=> Benzoate + Ammonia (R05590, EC 3.5.1.4). Catalysed by amidase: MSTO_13050, amiC, amiB2, amiA2.
- Trinitrotoluene <=> 4-Hydroxylamino-2,6-dinitrotoluene. Trinitrotoluene + 2 NADPH + 2 H+ <=> 4-Hydroxylamino-2,6-dinitrotoluene + 2 NADP+ + H2O (R08014, EC 1.-.-.-). Catalysed by N-ethylmaleimide reductase: MSTO_09270.
- 2,4-Diamino-6-nitrotoluene <=> 2,4-Diamino-6-hydroxylaminotoluene (R08034, EC 1.12.99.6, 1.2.7.1). Catalysed by pyruvate ferredoxin oxidoreductase gamma subunit: MSTO_36520; hydrogenase large subunit: MSTO_17240; hydrogenase small subunit: MSTO_17230; uptake hydrogenase small subunit: hybA (MSTO_20480); uptake hydrogenase large subunit: hybC (MSTO_20470).
- 2,4-Diamino-6-nitrotoluene <=> 4-Acetamido-2-amino-6-nitrotoluene. 2,4-Diamino-6-nitrotoluene + Acetyl-CoA <=> 4-Acetamido-2-amino-6-nitrotoluene + CoA (R08036, EC 2.3.1.5). Catalysed by arylamine N-acetyltransferase: nat (MSTO_44690).
- Trinitrotoluene <=> 4-Hydroxylamino-2,6-dinitrotoluene. Trinitrotoluene + 2 NADH + 2 H+ <=> 4-Hydroxylamino-2,6-dinitrotoluene + 2 NAD+ + H2O (R08017, EC 1.-.-.-). Catalysed by N-ethylmaleimide reductase: MSTO_09270.
- Trinitrotoluene <=> 2-Hydroxylamino-4,6-dinitrotoluene. Trinitrotoluene + 2 NADH + 2 H+ <=> 2-Hydroxylamino-4,6-dinitrotoluene + 2 NAD+ + H2O (R08042, EC 1.-.-.-). Catalysed by N-ethylmaleimide reductase: MSTO_09270.
- Links (R)-(+)-Citronellal and Citronellate. (R)-(+)-Citronellal + NAD+ + H2O <=> Citronellate + NADH + H+ (R08087, EC 1.2.1.-). Catalysed by citronellol/citronellal dehydrogenase: MSTO_20130.
- Links (S)-(-)-Citronellal and Citronellate. (S)-(-)-Citronellal + NAD+ + H2O <=> Citronellate + NADH + H+ (R08096, EC 1.2.1.-). Catalysed by citronellol/citronellal dehydrogenase: MSTO_20130.
- 5-Fluoromuconolactone <=> 2-Maleylacetate. 5-Fluoromuconolactone + H2O <=> 2-Maleylacetate + Hydrofluoric acid (R08120, EC 3.1.1.45). Catalysed by carboxymethylenebutenolidase: MSTO_06940, MSTO_50940.
- 4-Fluoromuconolactone <=> 2-Maleylacetate. 4-Fluoromuconolactone + H2O <=> 2-Maleylacetate + Hydrofluoric acid (R08121, EC 3.1.1.45). Catalysed by carboxymethylenebutenolidase: MSTO_06940, MSTO_50940.
- 2,3,5-Trichlorodienelactone <=> 2,3,5-Trichloromaleylacetate. 2,3,5-Trichlorodienelactone + H2O <=> 2,3,5-Trichloromaleylacetate (R09136, EC 3.1.1.45). Catalysed by carboxymethylenebutenolidase: MSTO_06940, MSTO_50940.
- 3-Chloro-2-methyldienelactone <=> 3-Chloro-2-methylmaleylacetate. 3-Chloro-2-methyldienelactone + H2O <=> 3-Chloro-2-methylmaleylacetate (R09220, EC 3.1.1.45). Catalysed by carboxymethylenebutenolidase: MSTO_06940, MSTO_50940.
- 2-Chloro-5-methyl-cis-dienelactone <=> 2-Chloro-5-methylmaleylacetate. 2-Chloro-5-methyl-cis-dienelactone + H2O <=> 2-Chloro-5-methylmaleylacetate (R09222, EC 3.1.1.45). Catalysed by carboxymethylenebutenolidase: MSTO_06940, MSTO_50940.
- (4S)-Limonene-1,2-epoxide <=> (1R,2R,4S)-Limonene-1,2-diol. (4S)-Limonene-1,2-epoxide + H2O <=> (1R,2R,4S)-Limonene-1,2-diol (R09387, EC 3.3.2.8). Catalysed by limonene-1,2-epoxide hydrolase: MSTO_06130, MSTO_16080, MSTO_21110.
- Methanesulfonic acid <=> Sulfite. Methanesulfonic acid + NADH + H+ + Oxygen <=> Formaldehyde + NAD+ + Sulfite + H2O (R09513, EC 1.14.13.111). Catalysed by toluene monooxygenase system ferredoxin subunit: MSTO_08240.
- Cholesterol <=> Cholest-4-en-3-one. Cholesterol + NAD+ <=> Cholest-4-en-3-one + NADH + H+ (R09920, EC 1.1.1.145, 5.3.3.1). Catalysed by 3beta-hydroxy-Delta5-steroid dehydrogenase / steroid Delta-isomerase: MSTO_51430.
- 5alpha-Androstane-3,17-dione <=> Androstenedione. 5alpha-Androstane-3,17-dione + Acceptor <=> Androstenedione + Reduced acceptor (R01834, EC 1.3.99.5). Catalysed by 3-oxo-5alpha-steroid 4-dehydrogenase: MSTO_25520.
- 5-Androstene-3,17-dione <=> Androstenedione (R09955, EC 5.3.3.1). Catalysed by steroid Delta-isomerase: MSTO_45110, MSTO_45770, MSTO_53860.
- Links beta-Citronellol and (R)-(+)-Citronellal. beta-Citronellol + NAD+ <=> (R)-(+)-Citronellal + NADH + H+ (R10125, EC 1.1.1.-). Catalysed by citronellol/citronellal dehydrogenase: MSTO_20130.
- Links (-)-Citronellol and (S)-(-)-Citronellal. (-)-Citronellol + NAD+ <=> (S)-(-)-Citronellal + NADH + H+ (R10126, EC 1.1.1.-). Catalysed by citronellol/citronellal dehydrogenase: MSTO_20130.
- Methanesulfonic acid <=> Sulfite. Methanesulfonic acid + Reduced FMN + Oxygen <=> FMN + Sulfite + H2O + Formaldehyde (R10206, EC 1.14.14.34, 1.14.14.5). Catalysed by alkanesulfonate monooxygenase: MSTO_31210, MSTO_38260, MSTO_38270.
- 3,24-Dioxocholest-4-en-26-oyl-CoA <=> 3-Oxochol-4-en-24-oyl-CoA. 3,24-Dioxocholest-4-en-26-oyl-CoA + CoA <=> 3-Oxochol-4-en-24-oyl-CoA + Propanoyl-CoA (R13467, EC 2.3.1.16). Catalysed by acetyl-CoA acyltransferase: MSTO_00210, ltp1_1, MSTO_25320, ltp1_2, fadA6, MSTO_44880, MSTO_47510, MSTO_52010.
- 3-Oxochol-4-en-24-oyl-CoA <=> 3-Oxochol-4,22-dien-24-oyl-CoA. 3-Oxochol-4-en-24-oyl-CoA + Acceptor <=> 3-Oxochol-4,22-dien-24-oyl-CoA + Reduced acceptor (R13468, EC 1.3.99.-). Catalysed by 3-oxochol-4-en-24-oyl-CoA dehydrogenase: fadE34 (MSTO_44560).
- (22S)-Hydroxy-3-oxochol-4-en-24-oyl-CoA <=> 3,22-Dioxochol-4-en-24-oyl-CoA. (22S)-Hydroxy-3-oxochol-4-en-24-oyl-CoA + NAD+ <=> 3,22-Dioxochol-4-en-24-oyl-CoA + NADH + H+ (R13470, EC 1.1.1.-). Catalysed by (22S)-hydroxy-3-oxochol-4-en-24-oyl-CoA dehydrogenase: MSTO_45340.
- 3,22-Dioxochol-4-en-24-oyl-CoA <=> 3-Oxopregnene-20-carboxyl-CoA. 3,22-Dioxochol-4-en-24-oyl-CoA + CoA <=> 3-Oxopregnene-20-carboxyl-CoA + Acetyl-CoA (R13471, EC 2.3.1.16). Catalysed by acetyl-CoA acyltransferase: MSTO_00210, ltp1_1, MSTO_25320, ltp1_2, fadA6, MSTO_44880, MSTO_47510, MSTO_52010.
- 3-Oxo-4,17-pregnadiene-20-carboxyl-CoA <=> 17-Hydroxy-3-oxo-4-pregnene-20-carboxyl-CoA. 3-Oxo-4,17-pregnadiene-20-carboxyl-CoA + H2O <=> 17-Hydroxy-3-oxo-4-pregnene-20-carboxyl-CoA (R13473, EC 4.2.1.-). Catalysed by 3-oxo-4,17-pregnadiene-20-carboxyl-CoA hydratase alpha subunit: MSTO_44920; 3-oxo-4,17-pregnadiene-20-carboxyl-CoA hydratase beta subunit: MSTO_44930.
- 17-Hydroxy-3-oxo-4-pregnene-20-carboxyl-CoA <=> Androstenedione. 17-Hydroxy-3-oxo-4-pregnene-20-carboxyl-CoA <=> Androstenedione + Propanoyl-CoA (R13474, EC 4.1.3.-). Catalysed by 17-hydroxy-3-oxo-4-pregnene-20-carboxyl-CoA lyase: ltp2 (MSTO_44940).
- (2E)-3-[(3aS,4S,5R,7aS)-5-Hydroxy-7a-methyl-1-oxooctahydro-1H-inden-4-yl]prop-2-enoyl-CoA <=> 3-[(3aS,4S,5R,7aS)-5-Hydroxy-7a-methyl-1-oxooctahydro-1H-inden-4-yl]-3-hydroxypropanoyl-CoA. (2E)-3-[(3aS,4S,5R,7aS)-5-Hydroxy-7a-methyl-1-oxooctahydro-1H-inden-4-yl]prop-2-enoyl-CoA + H2O <=> 3-[(3aS,4S,5R,7aS)-5-Hydroxy-7a-methyl-1-oxooctahydro-1H-inden-4-yl]-3-hydroxypropanoyl-CoA (R13477, EC 4.2.1.-). Catalysed by enoyl-CoA hydratase: MSTO_36740.
- 3-[(3aS,4S,5R,7aS)-5-Hydroxy-7a-methyl-1-oxooctahydro-1H-inden-4-yl]-3-oxopropanoyl-CoA <=> (3aS,4S,5R,7aS)-5-Hydroxy-7a-methyl-1-oxooctahydro-1H-indene-4-carboxyl-CoA + Acetyl-CoA. 3-[(3aS,4S,5R,7aS)-5-Hydroxy-7a-methyl-1-oxooctahydro-1H-inden-4-yl]-3-oxopropanoyl-CoA + CoA <=> (3aS,4S,5R,7aS)-5-Hydroxy-7a-methyl-1-oxooctahydro-1H-indene-4-carboxyl-CoA + Acetyl-CoA (R13479, EC 2.3.1.16). Catalysed by acetyl-CoA acyltransferase: MSTO_00210, ltp1_1, MSTO_25320, ltp1_2, fadA6, MSTO_44880, MSTO_47510, MSTO_52010.
- (3aS,4S,5R,7aS)-5-Hydroxy-7a-methyl-1-oxooctahydro-1H-indene-4-carboxyl-CoA <=> (7aS)-7a-Methyl-1,5-dioxo-2,3,5,6,7,7a-hexahydro-1H-indene-4-carboxyl-CoA (R13480). Catalysed by hydroxylacyl dehydrogenase: MSTO_44770; acyl-CoA dehydrogenase: MSTO_44800.
- (3R)-2-(2-carboxyethyl)-3-methyl-6-oxocyclohex-1-ene-1-carboxyl-CoA <=> 9-Carboxy-6-methyl-3,7-dioxononanoyl-CoA. (3R)-2-(2-carboxyethyl)-3-methyl-6-oxocyclohex-1-ene-1-carboxyl-CoA + H2O <=> 9-Carboxy-6-methyl-3,7-dioxononanoyl-CoA (R13482, EC 4.1.-.-). Catalysed by COCHEA-CoA hydrolase alpha subunit: MSTO_44820; COCHEA-CoA hydrolase beta subunit: MSTO_44810.
- 9-Carboxy-6-methyl-3,7-dioxononanoyl-CoA <=> 7-Carboxy-4-methyl-5-oxoheptanoyl-CoA. 9-Carboxy-6-methyl-3,7-dioxononanoyl-CoA + CoA <=> 7-Carboxy-4-methyl-5-oxoheptanoyl-CoA + Acetyl-CoA (R13483, EC 2.3.1.16). Catalysed by acetyl-CoA acyltransferase: MSTO_00210, ltp1_1, MSTO_25320, ltp1_2, fadA6, MSTO_44880, MSTO_47510, MSTO_52010.

Other genes on the map
- far (MSTO_48150): fatty-acid-CoA racemase [K01796; EC 5.1.99.4]
- MSTO_59390: alpha-methylacyl-CoA racemase [K01796; EC 5.1.99.4]
- MSTO_59890: alpha-methylacyl-CoA racemase [K01796; EC 5.1.99.4]
- fadE28 (MSTO_44900): acyl-CoA dehydrogenase FadE28 [K22821; EC 1.3.99.-]
- fadE29 (MSTO_44910): acyl-CoA dehydrogenase FadE29 [K22822; EC 1.3.99.-]
- MSTO_44960: 3-oxochol-4,22-dien-24-oyl-CoA hydratase (S-form) [K28218; EC 4.2.1.-]
- fadE33 (MSTO_44720): acyl-CoA dehydrogenase [K28221; EC 1.3.99.-]
- fadE30 (MSTO_44760): acyl-CoA dehydrogenase [K28222; EC 1.3.99.-]
- MSTO_44850: 3-hydroxyl acyl-CoA dehydrogenase [K28225; EC 1.1.-.-]
- MSTO_44830: HIEC-CoA hydrolase [K28227; EC 4.1.-.-]
- fadE31 (MSTO_44740): acyl-CoA dehydrogenase [K28230; EC 1.3.99.-]
- fadE32 (MSTO_44730): acyl-CoA dehydrogenase [K28231; EC 1.3.99.-]
- echA13_1 (MSTO_06210): putative enoyl-CoA hydratase EchA13 [K28232; EC 4.2.1.-]
- echA13_2 (MSTO_23740): putative enoyl-CoA hydratase EchA13 [K28232; EC 4.2.1.-]

This pathway is Microbial metabolism in diverse environments - Mycobacterium stomatepiae.
KEGG pathway msto01120

Modules complete in this genome
- Pentose phosphate pathway (Pentose phosphate cycle) (M00004)
- Pentose phosphate pathway, oxidative phase, glucose-6P => ribulose-5P (M00006)
- Pentose phosphate pathway, non-oxidative phase, fructose-6P => ribose-5P (M00007)
- Assimilatory sulfate reduction, sulfate => H2S (M00176)
- Trans-cinnamate degradation, trans-cinnamate => acetyl-CoA (M00545)
- Phosphate acetyltransferase-acetate kinase pathway, acetyl-CoA => acetate (M00579)
- CAM (Crassulacean acid metabolism), dark (M00168)
- Methylcitrate cycle (M00982)

Related pathways
- Glycolysis / Gluconeogenesis; Citrate cycle (TCA cycle); Pentose phosphate pathway; Fructose and mannose metabolism; Ascorbate and aldarate metabolism; Purine metabolism; Glycine, serine and threonine metabolism; Lysine biosynthesis; Lysine degradation; Tyrosine metabolism; Phenylalanine metabolism; Chlorocyclohexane and chlorobenzene degradation; Benzoate degradation; Fluorobenzoate degradation; Phosphonate and phosphinate metabolism; Inositol phosphate metabolism; Pyruvate metabolism; Dioxin degradation; Xylene degradation; Toluene degradation; Chloroalkane and chloroalkene degradation; Naphthalene degradation; Aminobenzoate degradation; Glyoxylate and dicarboxylate metabolism; Nitrotoluene degradation; Styrene degradation; Methane metabolism; Carbon fixation by Calvin cycle; Other carbon fixation pathways; Vitamin B6 metabolism; Nicotinate and nicotinamide metabolism; Atrazine degradation; Limonene degradation; Pinene, camphor and geraniol degradation; Nitrogen metabolism; Sulfur metabolism; Caprolactam degradation; Steroid degradation
